Organism: Bos taurus
Category: Metabolic

Summary
A triglyceride (TG, triacylglycerol, TAG, or triacylglyceride) is an ester derived from glycerol and three fatty acids. Triglycerides are the main constituents of body fat in humans and other animals, as well as vegetable fat. They are also present in the blood to enable the bidirectional transference of adipose fat and blood glucose from the liver, and are a major component of human skin oils (Wikipedia). De novo biosynthesis of triglycerides is also known as the phosphatidic acid pathway, and it is mainly associated with the liver and adipose tissue. All membrane-localized enzymes are coloured dark green in the image. First, dihydroxyacetone phosphate (or glycerone phosphate) from glycolysis is used by the cytosolic enzyme glycerol-3-phosphate dehydrogenase [NAD(+)] to synthesize sn-glycerol 3-phosphate. Second, the mitochondrial outer membrane enzyme glycerol-3-phosphate acyltransferase esterifies an acyl-group to the sn-1 position of sn-glycerol 3-phosphate to form 1-acyl-sn-glycerol 3-phosphate (lysophosphatidic acid or LPA). The next three steps are localized to the endoplasmic reticulum membrane. The enzyme 1-acyl-sn-glycerol-3-phosphate acyltransferase converts LPA into phosphatidic acid (1,2-diacyl-sn-glycerol 3-phosphate) by esterifying an acyl-group to the sn-2 position of the glycerol backbone. Next, magnesium-dependent phosphatidate phosphatase catalyzes the conversion of phosphatidic acid into diacylglycerol. Last, the enzyme diacylglycerol O-acyltransferase synthesizes triacylglycerol from diacylglycerol and a fatty acyl-CoA.

Proteins
Glycerol-3-phosphate dehydrogenase [NAD(+)], cytoplasmic (GPD1, Q5EA88); Dihydroxyacetone phosphate acyltransferase (GNPAT, A4IF87); Lipin 1 (LPIN1, E1BPE8); Diacylglycerol O-acyltransferase 1 (DGAT1, Q8MK44); 1-acyl-sn-glycerol-3-phosphate acyltransferase alpha (AGPAT1, Q95JH2)

Metabolites
Clupanodonoyl-CoA; Coenzyme A; DG(18:0/18:1(9Z)/0:0); Dihydroxyacetone phosphate; Glycerol 3-phosphate; Hydrogen Ion; LPA(18:0/0:0); NAD; NADH; Oleoyl-CoA; PA(18:0/18:1(9Z)); Phosphate; Stearoyl-CoA; TG(18:0/18:1(9Z)/22:5(7Z,10Z,13Z,16Z,19Z)); Water

Reactions and transport
1. NADH + Dihydroxyacetone phosphate + Hydrogen Ion => NAD + Glycerol 3-phosphate; catalysed by Glycerol-3-phosphate dehydrogenase [NAD(+)], cytoplasmic (GPD1)
2. Stearoyl-CoA + Glycerol 3-phosphate => Coenzyme A + LPA(18:0/0:0); catalysed by Dihydroxyacetone phosphate acyltransferase (GNPAT)
3. Transport: LPA(18:0/0:0) [Mitochondrial Outer Membrane] => LPA(18:0/0:0) [Endoplasmic Reticulum Membrane]
4. LPA(18:0/0:0) + Oleoyl-CoA => Coenzyme A + PA(18:0/18:1(9Z)); catalysed by 1-acyl-sn-glycerol-3-phosphate acyltransferase alpha (AGPAT1)
5. Water + PA(18:0/18:1(9Z)) => DG(18:0/18:1(9Z)/0:0) + Phosphate; catalysed by Lipin 1 (LPIN1)
6. Clupanodonoyl-CoA + DG(18:0/18:1(9Z)/0:0) => Coenzyme A + TG(18:0/18:1(9Z)/22:5(7Z,10Z,13Z,16Z,19Z)); catalysed by Diacylglycerol O-acyltransferase 1 (DGAT1)

Linked pathways
Glycolysis via Dihydroxyacetone phosphate

Pathway: De Novo Triacylglycerol Biosynthesis TG(18:0/18:1(9Z)/22:5(7Z,10Z,13Z,16Z,19Z)) (SMP0074612, PW075628)